One subsystem of E. coli iJR904 (bioasp/meneco-pp), a genome-scale metabolic model of an organism or community that the file does not name: 7 reactions.
The model file names no subsystems; reactions are grouped by the subsystem or pathway that their identifiers have in BiGG, VMH, KEGG or MetaCyc, so a group may be only a fragment of its pathway.

1. S-adenosylhomocysteine nucleosidase, EC 3.2.2.9
   S-Adenosyl-L-homocysteine + H2O => S-Ribosyl-L-homocysteine + Adenine  (cytosol)

2. S-ribosylhomocysteine cleavage enzyme, EC 4.4.1.21
   S-Ribosyl-L-homocysteine => 4,5-dihydroxy-2,3-pentanedione + hcys-L  (cytosol)

3. 4,5-dihydroxy-2,3-pentanedione cyclization (spontaneous)
   4,5-dihydroxy-2,3-pentanedione => H2O + 4-hydroxy-5-methyl-3(2H)-furanone  (cytosol)

4. Methionine synthase, EC 2.1.1.13
   5-Methyltetrahydrofolate + hcys-L => 5,6,7,8-Tetrahydrofolate + met-L  (cytosol)

5. Methionine adenosyltransferase, EC 2.5.1.6
   ATP C10H12N5O13P3 + H2O + met-L => Diphosphate + Phosphate + S-Adenosyl-L-methionine  (cytosol)

6. Homoserine O-succinyltransferase, EC 2.3.1.46
   hom-L + Succinyl-CoA => O-Succinyl-L-homoserine + CoA  (cytosol)

7. O-succinylhomoserine lyase (L-cysteine), EC 2.5.1.48
   cys-L + O-Succinyl-L-homoserine => Succinate + H+ + cyst-L  (cytosol)

Subsystem: Methionine Metabolism